Cardiolipin Biosynthesis CL(i-14:0/i-17:0/i-17:0/i-12:0) (SMP0063432, PW064391)

Organism: Homo sapiens
Category: Disease

Steps:
1. NADH + Dihydroxyacetone phosphate + Hydrogen Ion => NAD + Glycerol 3-phosphate; enzyme: Glycerol-3-phosphate dehydrogenase [NAD(+)], cytoplasmic (GPD1)
2. Isotetradecanoyl-CoA + Glycerol 3-phosphate => Coenzyme A + LPA(i-14:0/0:0); enzyme: Glycerol-3-phosphate acyltransferase 1, mitochondrial (GPAM)
3. LPA(i-14:0/0:0) + Isoheptadecanoyl-CoA => Coenzyme A + PA(i-14:0/i-17:0); enzyme: 1-acyl-sn-glycerol-3-phosphate acyltransferase epsilon (AGPAT5)
4. Cytidine triphosphate + PA(i-14:0/i-17:0) => CDP-DG(i-14:0/i-17:0) + Pyrophosphate; enzyme: Phosphatidate cytidylyltransferase 2 (CDS2); EC 2.7.7.41
5. CDP-DG(i-14:0/i-17:0) + Glycerol 3-phosphate => Cytidine monophosphate + PGP(i-14:0/i-17:0); enzyme: CDP-diacylglycerol--glycerol-3-phosphate 3-phosphatidyltransferase, mitochondrial (PGS1); EC 2.7.8.5
6. PGP(i-14:0/i-17:0) + Water => PG(i-14:0/i-17:0) + Phosphate; enzyme: Phosphatidylglycerophosphatase and protein-tyrosine phosphatase 1 (PTPMT1)
7. PG(i-14:0/i-17:0) + CDP-DG(i-17:0/i-12:0) => Cytidine monophosphate + CL(i-14:0/i-17:0/i-17:0/i-12:0); enzyme: Cardiolipin synthase (CRLS1)

Linked pathways:
Glycolysis via Dihydroxyacetone phosphate

Proteins:
Phosphatidate cytidylyltransferase 2 (CDS2, O95674); Cardiolipin synthase (CRLS1, Q9UJA2); CDP-diacylglycerol--glycerol-3-phosphate 3-phosphatidyltransferase, mitochondrial (PGS1, Q32NB8); Glycerol-3-phosphate acyltransferase 1, mitochondrial (GPAM, Q9HCL2); Glycerol-3-phosphate dehydrogenase [NAD(+)], cytoplasmic (GPD1, P21695); Phosphatidylglycerophosphatase and protein-tyrosine phosphatase 1 (PTPMT1, Q8WUK0); 1-acyl-sn-glycerol-3-phosphate acyltransferase epsilon (AGPAT5, Q9NUQ2)

Metabolites:
CDP-DG(i-14:0/i-17:0); CDP-DG(i-17:0/i-12:0); CL(i-14:0/i-17:0/i-17:0/i-12:0); Coenzyme A; Cytidine monophosphate; Cytidine triphosphate; Dihydroxyacetone phosphate; Glycerol 3-phosphate; Hydrogen Ion; Isoheptadecanoyl-CoA; Isotetradecanoyl-CoA; LPA(i-14:0/0:0); NAD; NADH; PA(i-14:0/i-17:0); PG(i-14:0/i-17:0); PGP(i-14:0/i-17:0); Phosphate; Pyrophosphate; Water

Summary:
Cardiolipin (CL) is an important component of the inner mitochondrial membrane where it constitutes about 20% of the total lipid composition. It is essential for the optimal function of numerous enzymes that are involved in mitochondrial energy metabolism. (Wikipedia) Cardiolipin biosynthesis occurs mainly in the mitochondria, but there also exists an alternative synthesis route for CDP-diacylglycerol that takes place in the endoplasmic reticulum. This second route may supplement this pathway. All membrane-localized enzymes are coloured dark green in the image. First, dihydroxyacetone phosphate (or glycerone phosphate) from glycolysis is used by the cytosolic enzyme glycerol-3-phosphate dehydrogenase [NAD(+)] to synthesize sn-glycerol 3-phosphate. Second, the mitochondrial outer membrane enzyme glycerol-3-phosphate acyltransferase esterifies an acyl-group to the sn-1 position of sn-glycerol 3-phosphate to form 1-acyl-sn-glycerol 3-phosphate (lysophosphatidic acid or LPA). Third, the enzyme 1-acyl-sn-glycerol-3-phosphate acyltransferase converts LPA into phosphatidic acid (PA or 1,2-diacyl-sn-glycerol 3-phosphate) by esterifying an acyl-group to the sn-2 position of the glycerol backbone. PA is then transferred to the inner mitochondrial membrane to continue cardiolipin synthesis. Fourth, magnesium-dependent phosphatidate cytidylyltransferase catalyzes the conversion of PA into CDP-diacylglycerol. Fifth, CDP-diacylglycerol--glycerol-3-phosphate 3-phosphatidyltransferase synthesizes phosphatidylglycerophosphate (PGP). Sixth, phosphatidylglycerophosphatase and protein-tyrosine phosphatase dephosphorylates PGP to form phosphatidylglycerol (PG). Last, cardiolipin synthase catalyzes the synthesis of cardiolipin by transferring a phosphatidyl group from a second CDP-diacylglycerol to PG. It requires a divalent metal cation cofactor. Newly synthesized cardiolipins undergo remodeling, a process carried out by the enzyme tafazzin. A mutated tafazzin gene disrupts this post-synthetic remodeling and causes Barth syndrome (BTHS), an X-linked human disease (PMID: 16973164). BTHS patients seem to lack acyl specificity and consequently, many potential cardiolipin species can exist (PMID: 16226238).

References:
PMID 16678169, PMID 21173190, PMID 22409430, PMID 18238778, PMID 16460752, PMID 24549054, PMID 7772607, PMID 14702039, PMID 17974005